SRR9220658.asm1 (Gibbons-Lab/2021_microbiome_course_data): Exchange and demand reactions
Organism: an organism or community that the file does not name
445 reactions.

Boundary reactions, cytosol, leaves the system: 2-Octaprenyl-6-hydroxyphenol; P-Cresol; Aminoacetaldehyde; Heme O C49H56FeN4O5; Lipoate (protein bound); Siroheme; 4-Hydroxy-benzyl alcohol.

Boundary reactions, extracellular space, both ways: (R)-Propane-1,2-diol; (S)-Propane-1,2-diol; 1,4-alpha-D-glucan; 1,5-Diaminopentane; 2',3'-Cyclic AMP; 2',3'-Cyclic CMP; 2',3'-Cyclic GMP; 2',3'-Cyclic UMP; 2,3-diaminopropionate; 2,5-diketo-D-gluconate; Meso-2,6-Diaminoheptanedioate; 2-Aminoethylphosphonate; 2-Dehydro-3-deoxy-D-gluconate; 2 Hydroxymethyl phenol; N 2 methyl 3 5 dinitrophenyl 4 methyl 3 5 dinitroaniline; D-Glycerate 2-phosphate; 3,4-Dihydroxyphenylacetaldehyde; N N bis 3 5 dinitrotolyl amine; 3 AMP; 3 CMP; Guanosine 3 phosphate; 3 Hydroxy 4 acetylthiobutanoic acid; 3-hydroxycinnamic acid; 3 Hydroxyphenylacetic acid C8H8O3; 3-(3-hydroxy-phenyl)propionate; 3-Methylbutanoic acid; 3-Oxoadipate; 3-Phospho-D-glycerate; 3 UMP; 4-Aminobutanoate; 4-aminobenzoyl-glutamate; 4-Amino-5-hydroxymethyl-2-methylpyrimidine; 4 Hydroxyphenylacetic acid C8H8O3; 4-Hydroxyphenylacetaldehyde; 4-Hydroxyphenylacetate; 4-Hydroxy-L-threonine; 5-Dehydro-D-gluconate; 5'-deoxyribose; 5-Methylthio-5-deoxy-D-ribulose 1-phosphate; 5-Methylthio-D-ribose; 6 Aminopenicillanic acid; 6 acetylthiohexanoic acid; L-alanine-D-glutamate-meso-2,6-diaminoheptanedioate-D-alanine; L-alanine-D-glutamate-meso-2,6-diaminoheptanedioate; L-alanine-D-glutamate; L-alanine-L-glutamate; Acetate; Acetoacetate; Acetaldehyde; N-Acetyl-D-galactosamine 1-phosphate; N-Acetyl-D-galactosamine; N-Acetyl-D-glucosamine 1-phosphate; N-Acetyl-D-glucosamine; N-Acetyl-D-mannosamine; N-Acetylmuramate; N-Acetylneuraminate; Cis-Aconitate; O-Acetyl-L-serine; R Acetoin; Adenine; Adenosine; Agmatine; Aminoimidazole-riboside; 2-Oxoglutarate; Beta-Alanine; Ala L asp L; Ala L glu L; Ala-L-Thr-L; D-Alanine; L-Alanine; Ala-Gln; Ala-His; Ala-Leu; D-Alanyl-D-alanine; L-alanylglycine; L alaninylhistidine; L alaninylleucine; L alaninylthreonine; L alaninyltryptophan; D-Allose; Allantoin; AMP; N-Acetyl-D-glucosamine(anhydrous)N-Acetylmuramic acid; D Arabinose; L-Arabinose; Arbutin; L-Arginine; L-Ascorbate; L-Asparagine; Arsenite; Arsenate; L-Aspartate; Butyrate (n-C4:0); Butanesulfonate; Butanesulfonate; Benzoate; Calcium; L-Carnosine; Cellobiose; Cys Gly; Choline; N,N'-diacetylchitobiose; Citrate; Chloride; Carboxymycobactin T (R=8 carbon, final carbon is carboxyl group); CMP; CO2; Carbon monoxide; Co2+; Coprogen; Coprogen unloaded (no Fe(III)); Creatine cytosol; L-Carnitine; Cytosine; Crotonobetaine; Copper; Cu+; Hydrogen cyanide; Cyanate; D-Cysteine; L-Cysteine; Cytidine; Diacetylchitobiose; Deoxyadenosine; DAMP; Decanoate (n-C10:0); DCMP; Deoxycytidine; Dodecanoate (n-C12:0); DGMP; Deoxyguanosine; Dihydroxyacetone; DIMP C10H12N4O7P; Deoxyinosine; Dimethyl sulfide; Dimethyl sulfoxide; Dopamine; Deoxyribose; DTMP; DUMP; Deoxyuridine; 1-deoxy-D-xylulose; D-Xylonate; Enterochelin; Ethanolamine; Ethanesulfonate; Ethanesulfonate; Ethanol; D-Fructose 6-phosphate; Flavin adenine dinucleotide oxidized.

Boundary reactions, extracellular space, both ways: Formaldehyde; Fe2+; Iron (Fe3+); Fe(III)dicitrate; 2-3-dihydroxybenzoylserine trimer-Fe-III; Ferric 2,3-dihydroxybenzoylserine; Fe(III)hydroxamate; Fe(III)hydoxamate, unloaded; Ferrypyoverdine P putida KT2440 specific; Fe-enterobactin; Generic ferrioxamine-Fe-III; Ferroxamine minus Fe(3); FMN C17H19N4O9P; Folate; Formate; Formamide; D-Fructose; D-Fructuronate; L-Fucose; Fumarate; D-Glucose 1-phosphate; Sn-Glycero-3-phosphocholine; Sn-Glycero-3-phosphoethanolamine; Glycerophosphoglycerol; Sn-Glycero-3-phospho-1-inositol; Glycerophosphoserine; D-Glucose 6-phosphate; Alpha-D-Galactose 1-phosphate; Beta D-Galactose; D-Galactose; D Galactosamine C6H13NO5; D-Galactarate; D-Galactonate; L-Galactonate; D Galactarate; Galactitol; D-Galacturonate; D-Glucosamine 6-phosphate; D-Glucosamine; GDP; D-Glucose; Alpha D-glucose; D-Gluconate; D-Glucarate; D-Glucuronate 1-phosphate; D-Glucuronate; L-Glutamine; L-Glutamate; Beta-1,3/1,4-glucan (Barley, n=4, Glc beta1->3,4 Glc); Beta-1,3/1,4-glucan (Barley, n=6, Glc beta1->3,4 Glc); Gly asn L; Gly asp L; Gly-Cys; Glycine; Gly-Gln; Gly glu L; Gly-Leu; Gly-Met; Gly-Phe; Gly pro L C7H12N2O3; Gly-Tyr; D-Glyceraldehyde; Glycine betaine; Glycerol 2-phosphate; Glycerol 3-phosphate; (R)-Glycerate; Glycerol; Glycolate; L glycinylglutamine; L glycinylglutamate; Glycylglycine; Glycine-glycine-glutamine tripeptide; L Glycinylmethionine; Glycylphenylalanine; L glycinylserine; GMP; Guanosine; Oxidized glutathione; Reduced glutathione; GTP; Guanine; Hydrogen; Hydrogen peroxide; H2O; Hydrogen sulfide; H+; Bicarbonate; Hexadecanoate (n-C16:0); Hexadecenoate (n-C16:1); Hexanesulfonate; L-Histidine; L histidinylglycine; L histidinylhistidine; L-Homoserine; Heptanoate; Hydroquinone; Hexanoate (n-C6:0); Hypoxanthine; Isobutanol; Isocitrate; Indole 3 acetaldehyde; L-Idonate; L-Isoleucine; IMP; Indole 3 acetate; Indole; Myo-Inositol; Inosine; Isethionic acid; Iron bound extracellular staphyloferrin A; Iron bound extracellular staphyloferrin B; Isethionate; Potassium; D-Lactate; L-Lactate; Lactose; L-Leucine; Leucylleucine; Lipoate; Laminaribiose; Linoleic acid (all cis C18:2) n-6; L-Lysine; Lysine-glutamine-glycine tripeptide; L-Lyxose; M-Xylene; Alpha Methyl D glucoside; D-Malate; L-Malate; Maltose; Maltoheptaose; Maltohexaose; Maltopentaose; Maltotriose; Maltotetraose; D-Mannose 6-phosphate; D-Mannose; 2(alpha-D-Mannosyl)-D-glycerate; Beta Methylglucoside; Melibiose; Methanol; Met L ala L C8H16N2O3S; D-Methionine; L-Methionine; 1-O-methyl-Beta-D-glucuronate; L methionine R oxide; L Methionine S oxide; L-methionine-R-sulfoxide; L-Methionine Sulfoxide; Magnesium; Myo-Inositol hexakisphosphate.

Boundary reactions, extracellular space, both ways: S-Methyl-L-methionine; Manganese; D-Mannitol; Molybdate; Methanesulfonate; (2R,4S)-2-methyl-2,3,3,4-tetrahydroxytetrahydrofuran; Nitrous oxide; Nicotinate; Ammonium; NMN; Nitrite; Nitrate; Nitric oxide; Nonanoate; O2; Superoxide anion; Oxaloacetate; Octadecanoate (n-C18:0); Octadecenoate (n-C18:1); Octanoate (n-C8:0); D-Ornithine; L Ornithine; Ornithine; Orotate; P-methyltoluene; Phenylacetic acid; Phenylacetaldehyde; Phenylethyl alcohol; Phenethylamine; Penicillin G C16H18N2O4S; Pentanesulfonate; Phosphoenolpyruvate; L-Phenylalanine; 10 Phenyldecanoic acid; 7 Phenylheptanoic acid; 6 Phenylhexanoic acid; Protoheme; 9 Phenylnonanoic acid; 8 Phenyloctanoic acid; 5 phenylvaleric acid; Phosphate; (R)-Pantothenate; Propionate (n-C3:0); Propanal; Phosphonate; Diphosphate; Phenylpropanoate; Phosphonate; L-Proline; L-Prolinylglycine; Proline-histidine-glutamine tripeptide; O-Phospho-L-serine; Pseudouridine; Pentanoate; Putrescine; Petroselaidic acid; Pyridoxamine; Pyridoxal; Pyridoxine; Pyoverdine P putida specific; Pyruvate; Quinate; Alpha-D-Ribose 5-phosphate; Raffinose; D-Ribose; Riboflavin C17H20N4O6; L-Rhamnose; N Ribosylnicotinamide; Sulfur; Salmochelin-S4; Salmochelin-S4-Fe-III; Salicin; D-Sorbitol; Selenate; D-Serine; L-Serine; Serine-glutamine-glycine tripeptide; Siroheme; Shikimate; Selenite; Sulfite; Sulfate; Spermidine; Staphyloferrin A; Staphyloferrin B; Succinate; Sucrose; Sulfoacetate; Sulfoacetate; D-Tagatose; D-tartrate; L-tartrate; Taurine; Thiocyanate; Tetrathionate; Tagatose; Thiamin; L-Threonine; L-Threonine O-3-phosphate; Thymine; Thymidine; Trimethylamine; Trimethylamine N-oxide; 2 4 6 Trinitrotoluene; Toluene; Trehalose; L-Tryptophan; Thiosulfate; Tetradecanoate (n-C14:0); Tetradecenoate (n-C14:1); Trithionate; Tyramine; L-Tyrosine; Phosphotyrosine; UDP-N-acetyl-D-glucosamine; Undecaprenyl diphosphate; Undecaprenyl phosphate; UDP-N-acetyl-D-galactosamine; UDPglucose; UDPgalactose; UDP-D-glucuronate; UMP; Uracil; Urate; Urea; Uridine; Vaccenic acid; D Valine; L-Valine; Xanthine; Xanthosine 5'-phosphate; Xanthosine; Xylotriose; D-Xylose; Xylan (4 backbone units, 1 glcur side chain); Xylobiose; L-Xylulose; Zinc.